Metabolic pathways - Phasianus colchicus (Ring-necked pheasant) (part 1 of 13)
KEGG pathway pcoc01100
Organism: Phasianus colchicus (Ring-necked pheasant) (Eukaryotes > Animals > Birds > Galliformes)
Derived from the reference map by orthology, which does not show that the pathway is active here.
Class: Pathway map

Fatty acid biosynthesis, elongation (module M00083, complete in this genome)
1. Acetyl-[acyl-carrier protein] + Malonyl-[acyl-carrier protein] <=> Acetoacetyl-[acp]. Acetyl-[acyl-carrier protein] + Malonyl-[acyl-carrier protein] <=> Acetoacetyl-[acp] + CO2 + Acyl-carrier protein (R04355, EC 2.3.1.179, 2.3.1.85). Catalysed by fatty acid synthase, animal type: FASN (116232578); 3-oxoacyl-[acyl-carrier-protein] synthase II: OXSM (116227112).
2. Acetoacetyl-[acp] <=> (3R)-3-Hydroxybutanoyl-[acyl-carrier protein]. (3R)-3-Hydroxybutanoyl-[acyl-carrier protein] + NADP+ <=> Acetoacetyl-[acp] + NADPH + H+ (R04533, EC 2.3.1.85, 1.1.1.-). Catalysed by fatty acid synthase, animal type: FASN; carbonyl reductase 4 / 3-oxoacyl-[acyl-carrier protein] reductase beta subunit: CBR4 (116226084).
3. (3R)-3-Hydroxybutanoyl-[acyl-carrier protein] <=> But-2-enoyl-[acyl-carrier protein]. (3R)-3-Hydroxybutanoyl-[acyl-carrier protein] <=> But-2-enoyl-[acyl-carrier protein] + H2O (R04428, EC 2.3.1.85, 4.2.1.-). Catalysed by fatty acid synthase, animal type: FASN; 3-hydroxyacyl-thioester dehydratase, animal type: HTD2 (116237405).
4. But-2-enoyl-[acyl-carrier protein] <=> Butyryl-[acp]. Butyryl-[acp] + NADP+ <=> But-2-enoyl-[acyl-carrier protein] + NADPH + H+ (R04430, EC 2.3.1.85, 1.3.1.-). Catalysed by fatty acid synthase, animal type: FASN; mitochondrial enoyl-[acyl-carrier protein] reductase / trans-2-enoyl-CoA reductase: MECR (116230054).
5. Butyryl-[acp] + Malonyl-[acyl-carrier protein] <=> 3-Oxohexanoyl-[acp]. Butyryl-[acp] + Malonyl-[acyl-carrier protein] <=> 3-Oxohexanoyl-[acp] + CO2 + Acyl-carrier protein (R04952, EC 2.3.1.179, 2.3.1.85). Catalysed by fatty acid synthase, animal type: FASN; 3-oxoacyl-[acyl-carrier-protein] synthase II: OXSM.
6. 3-Oxohexanoyl-[acp] <=> (3R)-3-Hydroxyhexanoyl-[acyl-carrier protein]. (3R)-3-Hydroxyhexanoyl-[acyl-carrier protein] + NADP+ <=> 3-Oxohexanoyl-[acp] + NADPH + H+ (R04953, EC 2.3.1.85, 1.1.1.-). Catalysed by fatty acid synthase, animal type: FASN; carbonyl reductase 4 / 3-oxoacyl-[acyl-carrier protein] reductase beta subunit: CBR4.
7. (3R)-3-Hydroxyhexanoyl-[acyl-carrier protein] <=> trans-Hex-2-enoyl-[acp]. (3R)-3-Hydroxyhexanoyl-[acyl-carrier protein] <=> trans-Hex-2-enoyl-[acp] + H2O (R04954, EC 2.3.1.85, 4.2.1.-). Catalysed by fatty acid synthase, animal type: FASN; 3-hydroxyacyl-thioester dehydratase, animal type: HTD2.
8. trans-Hex-2-enoyl-[acp] <=> Hexanoyl-[acp]. Hexanoyl-[acp] + NADP+ <=> trans-Hex-2-enoyl-[acp] + NADPH + H+ (R04956, EC 2.3.1.85, 1.3.1.-). Catalysed by fatty acid synthase, animal type: FASN; mitochondrial enoyl-[acyl-carrier protein] reductase / trans-2-enoyl-CoA reductase: MECR.
9. Hexanoyl-[acp] + Malonyl-[acyl-carrier protein] <=> 3-Oxooctanoyl-[acp]. Hexanoyl-[acp] + Malonyl-[acyl-carrier protein] <=> 3-Oxooctanoyl-[acp] + CO2 + Acyl-carrier protein (R04957, EC 2.3.1.179, 2.3.1.85). Catalysed by fatty acid synthase, animal type: FASN; 3-oxoacyl-[acyl-carrier-protein] synthase II: OXSM.
10. 3-Oxooctanoyl-[acp] <=> (3R)-3-Hydroxyoctanoyl-[acyl-carrier protein]. (3R)-3-Hydroxyoctanoyl-[acyl-carrier protein] + NADP+ <=> 3-Oxooctanoyl-[acp] + NADPH + H+ (R04536, EC 2.3.1.85, 1.1.1.-). Catalysed by fatty acid synthase, animal type: FASN; carbonyl reductase 4 / 3-oxoacyl-[acyl-carrier protein] reductase beta subunit: CBR4.
11. (3R)-3-Hydroxyoctanoyl-[acyl-carrier protein] <=> trans-Oct-2-enoyl-[acp]. (3R)-3-Hydroxyoctanoyl-[acyl-carrier protein] <=> trans-Oct-2-enoyl-[acp] + H2O (R04537, EC 2.3.1.85, 4.2.1.-). Catalysed by fatty acid synthase, animal type: FASN; 3-hydroxyacyl-thioester dehydratase, animal type: HTD2.
12. trans-Oct-2-enoyl-[acp] <=> Octanoyl-[acp]. Octanoyl-[acp] + NADP+ <=> trans-Oct-2-enoyl-[acp] + NADPH + H+ (R04959, EC 2.3.1.85, 1.3.1.-). Catalysed by fatty acid synthase, animal type: FASN; mitochondrial enoyl-[acyl-carrier protein] reductase / trans-2-enoyl-CoA reductase: MECR.
13. Octanoyl-[acp] + Malonyl-[acyl-carrier protein] <=> 3-Oxodecanoyl-[acp]. Octanoyl-[acp] + Malonyl-[acyl-carrier protein] <=> 3-Oxodecanoyl-[acp] + CO2 + Acyl-carrier protein (R04960, EC 2.3.1.179, 2.3.1.85). Catalysed by fatty acid synthase, animal type: FASN; 3-oxoacyl-[acyl-carrier-protein] synthase II: OXSM.
14. 3-Oxodecanoyl-[acp] <=> (3R)-3-Hydroxydecanoyl-[acyl-carrier protein]. (3R)-3-Hydroxydecanoyl-[acyl-carrier protein] + NADP+ <=> 3-Oxodecanoyl-[acp] + NADPH (R04534, EC 2.3.1.85, 1.1.1.-). Catalysed by fatty acid synthase, animal type: FASN; carbonyl reductase 4 / 3-oxoacyl-[acyl-carrier protein] reductase beta subunit: CBR4.
15. (3R)-3-Hydroxydecanoyl-[acyl-carrier protein] <=> trans-Dec-2-enoyl-[acp]. (3R)-3-Hydroxydecanoyl-[acyl-carrier protein] <=> trans-Dec-2-enoyl-[acp] + H2O (R04535, EC 2.3.1.85, 4.2.1.-). Catalysed by fatty acid synthase, animal type: FASN; 3-hydroxyacyl-thioester dehydratase, animal type: HTD2.
16. trans-Dec-2-enoyl-[acp] <=> Decanoyl-[acp]. Decanoyl-[acp] + NADP+ <=> trans-Dec-2-enoyl-[acp] + NADPH + H+ (R04962, EC 2.3.1.85, 1.3.1.-). Catalysed by fatty acid synthase, animal type: FASN; mitochondrial enoyl-[acyl-carrier protein] reductase / trans-2-enoyl-CoA reductase: MECR.
17. Decanoyl-[acp] + Malonyl-[acyl-carrier protein] <=> 3-Oxododecanoyl-[acp]. Decanoyl-[acp] + Malonyl-[acyl-carrier protein] <=> 3-Oxododecanoyl-[acp] + CO2 + Acyl-carrier protein (R04963, EC 2.3.1.179, 2.3.1.85). Catalysed by fatty acid synthase, animal type: FASN; 3-oxoacyl-[acyl-carrier-protein] synthase II: OXSM.
18. 3-Oxododecanoyl-[acp] <=> (3R)-3-Hydroxydodecanoyl-[acyl-carrier protein]. (3R)-3-Hydroxydodecanoyl-[acyl-carrier protein] + NADP+ <=> 3-Oxododecanoyl-[acp] + NADPH + H+ (R04964, EC 2.3.1.85, 1.1.1.-). Catalysed by fatty acid synthase, animal type: FASN; carbonyl reductase 4 / 3-oxoacyl-[acyl-carrier protein] reductase beta subunit: CBR4.
19. (3R)-3-Hydroxydodecanoyl-[acyl-carrier protein] <=> trans-Dodec-2-enoyl-[acp]. (3R)-3-Hydroxydodecanoyl-[acyl-carrier protein] <=> trans-Dodec-2-enoyl-[acp] + H2O (R04965, EC 2.3.1.85, 4.2.1.-). Catalysed by fatty acid synthase, animal type: FASN; 3-hydroxyacyl-thioester dehydratase, animal type: HTD2.
20. trans-Dodec-2-enoyl-[acp] <=> Dodecanoyl-[acyl-carrier protein]. Dodecanoyl-[acyl-carrier protein] + NADP+ <=> trans-Dodec-2-enoyl-[acp] + NADPH + H+ (R04725, EC 2.3.1.85, 1.3.1.-). Catalysed by fatty acid synthase, animal type: FASN; mitochondrial enoyl-[acyl-carrier protein] reductase / trans-2-enoyl-CoA reductase: MECR.
21. Dodecanoyl-[acyl-carrier protein] + Malonyl-[acyl-carrier protein] <=> 3-Oxotetradecanoyl-[acp]. Dodecanoyl-[acyl-carrier protein] + Malonyl-[acyl-carrier protein] <=> 3-Oxotetradecanoyl-[acp] + CO2 + Acyl-carrier protein (R04726, EC 2.3.1.179, 2.3.1.85). Catalysed by fatty acid synthase, animal type: FASN; 3-oxoacyl-[acyl-carrier-protein] synthase II: OXSM.
22. 3-Oxotetradecanoyl-[acp] <=> (3R)-3-Hydroxytetradecanoyl-[acyl-carrier protein]. (3R)-3-Hydroxytetradecanoyl-[acyl-carrier protein] + NADP+ <=> 3-Oxotetradecanoyl-[acp] + NADPH + H+ (R04566, EC 2.3.1.85, 1.1.1.-). Catalysed by fatty acid synthase, animal type: FASN; carbonyl reductase 4 / 3-oxoacyl-[acyl-carrier protein] reductase beta subunit: CBR4.
23. (3R)-3-Hydroxytetradecanoyl-[acyl-carrier protein] <=> trans-Tetradec-2-enoyl-[acp]. (3R)-3-Hydroxytetradecanoyl-[acyl-carrier protein] <=> trans-Tetradec-2-enoyl-[acp] + H2O (R04568, EC 2.3.1.85, 4.2.1.-). Catalysed by fatty acid synthase, animal type: FASN; 3-hydroxyacyl-thioester dehydratase, animal type: HTD2.
24. trans-Tetradec-2-enoyl-[acp] <=> Tetradecanoyl-[acp]. Tetradecanoyl-[acp] + NADP+ <=> trans-Tetradec-2-enoyl-[acp] + NADPH + H+ (R04967, EC 2.3.1.85, 1.3.1.-). Catalysed by fatty acid synthase, animal type: FASN; mitochondrial enoyl-[acyl-carrier protein] reductase / trans-2-enoyl-CoA reductase: MECR.
25. Tetradecanoyl-[acp] + Malonyl-[acyl-carrier protein] <=> 3-Oxohexadecanoyl-[acp]. Tetradecanoyl-[acp] + Malonyl-[acyl-carrier protein] <=> 3-Oxohexadecanoyl-[acp] + CO2 + Acyl-carrier protein (R04968, EC 2.3.1.179, 2.3.1.85). Catalysed by fatty acid synthase, animal type: FASN; 3-oxoacyl-[acyl-carrier-protein] synthase II: OXSM.
26. 3-Oxohexadecanoyl-[acp] <=> (3R)-3-Hydroxypalmitoyl-[acyl-carrier protein]. (3R)-3-Hydroxypalmitoyl-[acyl-carrier protein] + NADP+ <=> 3-Oxohexadecanoyl-[acp] + NADPH + H+ (R04543, EC 2.3.1.85, 1.1.1.-). Catalysed by fatty acid synthase, animal type: FASN; carbonyl reductase 4 / 3-oxoacyl-[acyl-carrier protein] reductase beta subunit: CBR4.
27. (3R)-3-Hydroxypalmitoyl-[acyl-carrier protein] <=> trans-Hexadec-2-enoyl-[acp]. (3R)-3-Hydroxypalmitoyl-[acyl-carrier protein] <=> trans-Hexadec-2-enoyl-[acp] + H2O (R04544, EC 2.3.1.85, 4.2.1.-). Catalysed by fatty acid synthase, animal type: FASN; 3-hydroxyacyl-thioester dehydratase, animal type: HTD2.
28. trans-Hexadec-2-enoyl-[acp] <=> Hexadecanoyl-[acp]. Hexadecanoyl-[acp] + NADP+ <=> trans-Hexadec-2-enoyl-[acp] + NADPH + H+ (R04970, EC 2.3.1.85, 1.3.1.-). Catalysed by fatty acid synthase, animal type: FASN; mitochondrial enoyl-[acyl-carrier protein] reductase / trans-2-enoyl-CoA reductase: MECR.

beta-Oxidation (module M00087, complete in this genome)
1. Palmitoyl-CoA <=> trans-Hexadec-2-enoyl-CoA. Palmitoyl-CoA + FAD <=> trans-Hexadec-2-enoyl-CoA + FADH2 (R01279, EC 1.3.3.6, 1.3.8.7, 1.3.8.8). Catalysed by acyl-CoA oxidase: ACOX3 (116225770), ACOX1 (116232601); acyl-CoA dehydrogenase: ACADM (116237695); long-chain-acyl-CoA dehydrogenase: ACADL (116235917).
2. trans-Hexadec-2-enoyl-CoA <=> (S)-3-Hydroxyhexadecanoyl-CoA. (S)-3-Hydroxyhexadecanoyl-CoA <=> trans-Hexadec-2-enoyl-CoA + H2O (R04738, EC 4.2.1.17). Catalysed by enoyl-CoA hydratase: ECHS1 (116234776); enoyl-CoA hydratase / 3-hydroxyacyl-CoA dehydrogenase / 3,2-trans-enoyl-CoA isomerase: EHHADH (116231030); enoyl-CoA hydratase / long-chain 3-hydroxyacyl-CoA dehydrogenase: HADHA (116230687).
3. (S)-3-Hydroxyhexadecanoyl-CoA <=> 3-Oxopalmitoyl-CoA. (S)-3-Hydroxyhexadecanoyl-CoA + NAD+ <=> 3-Oxopalmitoyl-CoA + NADH + H+ (R04737, EC 1.1.1.211, 1.1.1.35). Catalysed by 3-hydroxyacyl-CoA dehydrogenase: HADH (116237980); enoyl-CoA hydratase / 3-hydroxyacyl-CoA dehydrogenase / 3,2-trans-enoyl-CoA isomerase: EHHADH; enoyl-CoA hydratase / long-chain 3-hydroxyacyl-CoA dehydrogenase: HADHA.
4. 3-Oxopalmitoyl-CoA <=> Tetradecanoyl-CoA + Acetyl-CoA. Tetradecanoyl-CoA + Acetyl-CoA <=> CoA + 3-Oxopalmitoyl-CoA (R03991, EC 2.3.1.16). Catalysed by acetyl-CoA acyltransferase 2: ACAA2 (116231380); acetyl-CoA acyltransferase: HADHB (116230689); acetyl-CoA acyltransferase 1: ACAA1 (116238246).
5. Tetradecanoyl-CoA <=> trans-Tetradec-2-enoyl-CoA. Tetradecanoyl-CoA + FAD <=> trans-Tetradec-2-enoyl-CoA + FADH2 (R03990, EC 1.3.3.6, 1.3.8.7, 1.3.8.8). Catalysed by acyl-CoA oxidase: ACOX3, ACOX1; acyl-CoA dehydrogenase: ACADM; long-chain-acyl-CoA dehydrogenase: ACADL.
6. trans-Tetradec-2-enoyl-CoA <=> (S)-3-Hydroxytetradecanoyl-CoA. (S)-3-Hydroxytetradecanoyl-CoA <=> trans-Tetradec-2-enoyl-CoA + H2O (R04740, EC 4.2.1.17). Catalysed by enoyl-CoA hydratase: ECHS1; enoyl-CoA hydratase / 3-hydroxyacyl-CoA dehydrogenase / 3,2-trans-enoyl-CoA isomerase: EHHADH; enoyl-CoA hydratase / long-chain 3-hydroxyacyl-CoA dehydrogenase: HADHA.
7. (S)-3-Hydroxytetradecanoyl-CoA <=> 3-Oxotetradecanoyl-CoA. (S)-3-Hydroxytetradecanoyl-CoA + NAD+ <=> 3-Oxotetradecanoyl-CoA + NADH (R04739, EC 1.1.1.211, 1.1.1.35). Catalysed by 3-hydroxyacyl-CoA dehydrogenase: HADH; enoyl-CoA hydratase / 3-hydroxyacyl-CoA dehydrogenase / 3,2-trans-enoyl-CoA isomerase: EHHADH; enoyl-CoA hydratase / long-chain 3-hydroxyacyl-CoA dehydrogenase: HADHA.
8. 3-Oxotetradecanoyl-CoA <=> Lauroyl-CoA + Acetyl-CoA. Lauroyl-CoA + Acetyl-CoA <=> CoA + 3-Oxotetradecanoyl-CoA (R03858, EC 2.3.1.16). Catalysed by acetyl-CoA acyltransferase 2: ACAA2; acetyl-CoA acyltransferase: HADHB; acetyl-CoA acyltransferase 1: ACAA1.
9. Lauroyl-CoA <=> 2-trans-Dodecenoyl-CoA. Lauroyl-CoA + FAD <=> 2-trans-Dodecenoyl-CoA + FADH2 (R03857, EC 1.3.3.6, 1.3.8.7, 1.3.8.8). Catalysed by acyl-CoA oxidase: ACOX3, ACOX1; acyl-CoA dehydrogenase: ACADM; long-chain-acyl-CoA dehydrogenase: ACADL.
10. 2-trans-Dodecenoyl-CoA <=> (S)-3-Hydroxydodecanoyl-CoA. (S)-3-Hydroxydodecanoyl-CoA <=> 2-trans-Dodecenoyl-CoA + H2O (R04170, EC 4.2.1.17). Catalysed by enoyl-CoA hydratase: ECHS1; enoyl-CoA hydratase / 3-hydroxyacyl-CoA dehydrogenase / 3,2-trans-enoyl-CoA isomerase: EHHADH; enoyl-CoA hydratase / long-chain 3-hydroxyacyl-CoA dehydrogenase: HADHA.
11. (S)-3-Hydroxydodecanoyl-CoA <=> 3-Oxododecanoyl-CoA. (S)-3-Hydroxydodecanoyl-CoA + NAD+ <=> 3-Oxododecanoyl-CoA + NADH + H+ (R04741, EC 1.1.1.211, 1.1.1.35). Catalysed by 3-hydroxyacyl-CoA dehydrogenase: HADH; enoyl-CoA hydratase / 3-hydroxyacyl-CoA dehydrogenase / 3,2-trans-enoyl-CoA isomerase: EHHADH; enoyl-CoA hydratase / long-chain 3-hydroxyacyl-CoA dehydrogenase: HADHA.
12. 3-Oxododecanoyl-CoA <=> Decanoyl-CoA + Acetyl-CoA. Decanoyl-CoA + Acetyl-CoA <=> CoA + 3-Oxododecanoyl-CoA (R04742, EC 2.3.1.16). Catalysed by acetyl-CoA acyltransferase 2: ACAA2; acetyl-CoA acyltransferase: HADHB; acetyl-CoA acyltransferase 1: ACAA1.
13. Decanoyl-CoA <=> trans-Dec-2-enoyl-CoA. Decanoyl-CoA + FAD <=> trans-Dec-2-enoyl-CoA + FADH2 (R04754, EC 1.3.3.6, 1.3.8.7, 1.3.8.8). Catalysed by acyl-CoA oxidase: ACOX3, ACOX1; acyl-CoA dehydrogenase: ACADM; long-chain-acyl-CoA dehydrogenase: ACADL.
14. trans-Dec-2-enoyl-CoA <=> (S)-Hydroxydecanoyl-CoA. (S)-Hydroxydecanoyl-CoA <=> trans-Dec-2-enoyl-CoA + H2O (R04744, EC 4.2.1.17). Catalysed by enoyl-CoA hydratase: ECHS1; enoyl-CoA hydratase / 3-hydroxyacyl-CoA dehydrogenase / 3,2-trans-enoyl-CoA isomerase: EHHADH; enoyl-CoA hydratase / long-chain 3-hydroxyacyl-CoA dehydrogenase: HADHA.
15. (S)-Hydroxydecanoyl-CoA <=> 3-Oxodecanoyl-CoA. (S)-Hydroxydecanoyl-CoA + NAD+ <=> 3-Oxodecanoyl-CoA + NADH + H+ (R04743, EC 1.1.1.211, 1.1.1.35). Catalysed by 3-hydroxyacyl-CoA dehydrogenase: HADH; enoyl-CoA hydratase / 3-hydroxyacyl-CoA dehydrogenase / 3,2-trans-enoyl-CoA isomerase: EHHADH; enoyl-CoA hydratase / long-chain 3-hydroxyacyl-CoA dehydrogenase: HADHA.
16. 3-Oxodecanoyl-CoA <=> Octanoyl-CoA + Acetyl-CoA. Octanoyl-CoA + Acetyl-CoA <=> CoA + 3-Oxodecanoyl-CoA (R03778, EC 2.3.1.16). Catalysed by acetyl-CoA acyltransferase 2: ACAA2; acetyl-CoA acyltransferase: HADHB; acetyl-CoA acyltransferase 1: ACAA1.
17. Octanoyl-CoA <=> trans-Oct-2-enoyl-CoA. Octanoyl-CoA + FAD <=> trans-Oct-2-enoyl-CoA + FADH2 (R03777, EC 1.3.3.6, 1.3.8.7, 1.3.8.8). Catalysed by acyl-CoA oxidase: ACOX3, ACOX1; acyl-CoA dehydrogenase: ACADM; long-chain-acyl-CoA dehydrogenase: ACADL.
18. trans-Oct-2-enoyl-CoA <=> (S)-3-Hydroxyoctanoyl-CoA. (S)-3-Hydroxyoctanoyl-CoA <=> trans-Oct-2-enoyl-CoA + H2O (R04746, EC 4.2.1.17). Catalysed by enoyl-CoA hydratase: ECHS1; enoyl-CoA hydratase / 3-hydroxyacyl-CoA dehydrogenase / 3,2-trans-enoyl-CoA isomerase: EHHADH; enoyl-CoA hydratase / long-chain 3-hydroxyacyl-CoA dehydrogenase: HADHA.
19. (S)-3-Hydroxyoctanoyl-CoA <=> 3-Oxooctanoyl-CoA. (S)-3-Hydroxyoctanoyl-CoA + NAD+ <=> 3-Oxooctanoyl-CoA + NADH + H+ (R04745, EC 1.1.1.211, 1.1.1.35). Catalysed by 3-hydroxyacyl-CoA dehydrogenase: HADH; enoyl-CoA hydratase / 3-hydroxyacyl-CoA dehydrogenase / 3,2-trans-enoyl-CoA isomerase: EHHADH; enoyl-CoA hydratase / long-chain 3-hydroxyacyl-CoA dehydrogenase: HADHA.
20. 3-Oxooctanoyl-CoA <=> Hexanoyl-CoA + Acetyl-CoA. Hexanoyl-CoA + Acetyl-CoA <=> CoA + 3-Oxooctanoyl-CoA (R04747, EC 2.3.1.16). Catalysed by acetyl-CoA acyltransferase 2: ACAA2; acetyl-CoA acyltransferase: HADHB; acetyl-CoA acyltransferase 1: ACAA1.
21. Hexanoyl-CoA <=> trans-Hex-2-enoyl-CoA. Hexanoyl-CoA + FAD <=> trans-Hex-2-enoyl-CoA + FADH2 (R04751, EC 1.3.3.6, 1.3.8.1, 1.3.8.5, 1.3.8.7, 1.3.8.8). Catalysed by acyl-CoA oxidase: ACOX3, ACOX1; butyryl-CoA dehydrogenase: ACADS (116228437); acyl-CoA dehydrogenase: ACADM; long-chain-acyl-CoA dehydrogenase: ACADL; short-chain 2-methylacyl-CoA dehydrogenase: ACADSB (116231551).
22. trans-Hex-2-enoyl-CoA <=> (S)-Hydroxyhexanoyl-CoA. (S)-Hydroxyhexanoyl-CoA <=> trans-Hex-2-enoyl-CoA + H2O (R04749, EC 4.2.1.17). Catalysed by enoyl-CoA hydratase: ECHS1; enoyl-CoA hydratase / 3-hydroxyacyl-CoA dehydrogenase / 3,2-trans-enoyl-CoA isomerase: EHHADH; enoyl-CoA hydratase / long-chain 3-hydroxyacyl-CoA dehydrogenase: HADHA.
23. (S)-Hydroxyhexanoyl-CoA <=> 3-Oxohexanoyl-CoA. (S)-Hydroxyhexanoyl-CoA + NAD+ <=> 3-Oxohexanoyl-CoA + NADH + H+ (R04748, EC 1.1.1.211, 1.1.1.35). Catalysed by 3-hydroxyacyl-CoA dehydrogenase: HADH; enoyl-CoA hydratase / 3-hydroxyacyl-CoA dehydrogenase / 3,2-trans-enoyl-CoA isomerase: EHHADH; enoyl-CoA hydratase / long-chain 3-hydroxyacyl-CoA dehydrogenase: HADHA.
24. 3-Oxohexanoyl-CoA <=> Butanoyl-CoA + Acetyl-CoA. Acetyl-CoA + Butanoyl-CoA <=> CoA + 3-Oxohexanoyl-CoA (R01177, EC 2.3.1.16, 2.3.1.9). Catalysed by acetyl-CoA C-acetyltransferase: ACAT1 (116237198), ACAT2 (116241977); acetyl-CoA acyltransferase 2: ACAA2; acetyl-CoA acyltransferase: HADHB; acetyl-CoA acyltransferase 1: ACAA1.
25. Butanoyl-CoA <=> Crotonoyl-CoA. Butanoyl-CoA + FAD <=> FADH2 + Crotonoyl-CoA (R01175, EC 1.3.3.6, 1.3.8.1, 1.3.8.7). Catalysed by acyl-CoA oxidase: ACOX3, ACOX1; butyryl-CoA dehydrogenase: ACADS; acyl-CoA dehydrogenase: ACADM; short-chain 2-methylacyl-CoA dehydrogenase: ACADSB.
26. Crotonoyl-CoA <=> (S)-3-Hydroxybutanoyl-CoA. (S)-3-Hydroxybutanoyl-CoA <=> Crotonoyl-CoA + H2O (R03026, EC 4.2.1.17). Catalysed by enoyl-CoA hydratase: ECHS1; enoyl-CoA hydratase / 3-hydroxyacyl-CoA dehydrogenase / 3,2-trans-enoyl-CoA isomerase: EHHADH; enoyl-CoA hydratase / long-chain 3-hydroxyacyl-CoA dehydrogenase: HADHA.
27. (S)-3-Hydroxybutanoyl-CoA <=> Acetoacetyl-CoA. (S)-3-Hydroxybutanoyl-CoA + NAD+ <=> Acetoacetyl-CoA + NADH + H+ (R01975, EC 1.1.1.35). Catalysed by 3-hydroxyacyl-CoA dehydrogenase: HADH; enoyl-CoA hydratase / 3-hydroxyacyl-CoA dehydrogenase / 3,2-trans-enoyl-CoA isomerase: EHHADH.
28. Acetoacetyl-CoA <=> Acetyl-CoA. 2 Acetyl-CoA <=> CoA + Acetoacetyl-CoA (R00238, EC 2.3.1.16, 2.3.1.9). Catalysed by acetyl-CoA C-acetyltransferase: ACAT1, ACAT2; acetyl-CoA acyltransferase 2: ACAA2; acetyl-CoA acyltransferase: HADHB; acetyl-CoA acyltransferase 1: ACAA1.

Fatty acid elongation in mitochondria (module M00085, complete in this genome)
1. Acyl-CoA + Acetyl-CoA => 3-Oxoacyl-CoA. Acyl-CoA + Acetyl-CoA <=> CoA + 3-Oxoacyl-CoA (R00391, EC 2.3.1.16). Catalysed by acetyl-CoA acyltransferase 2: ACAA2; acetyl-CoA acyltransferase: HADHB.
2. 3-Oxoacyl-CoA => (3S)-3-Hydroxyacyl-CoA. (3S)-3-Hydroxyacyl-CoA + NAD+ <=> 3-Oxoacyl-CoA + NADH + H+ (R01778, EC 1.1.1.211, 1.1.1.35). Catalysed by 3-hydroxyacyl-CoA dehydrogenase: HADH; enoyl-CoA hydratase / long-chain 3-hydroxyacyl-CoA dehydrogenase: HADHA.
3. (3S)-3-Hydroxyacyl-CoA => trans-2,3-Dehydroacyl-CoA. (3S)-3-Hydroxyacyl-CoA <=> trans-2,3-Dehydroacyl-CoA + H2O (R02685, EC 4.2.1.17). Catalysed by enoyl-CoA hydratase: ECHS1; enoyl-CoA hydratase / long-chain 3-hydroxyacyl-CoA dehydrogenase: HADHA.
4. trans-2,3-Dehydroacyl-CoA => Acyl-CoA. Acyl-CoA + NADP+ <=> trans-2,3-Dehydroacyl-CoA + NADPH + H+ (R07162, EC 1.3.1.38). Catalysed by mitochondrial enoyl-[acyl-carrier protein] reductase / trans-2-enoyl-CoA reductase: MECR.
5. From the substrate of step 1: Butanoyl-CoA + Acetyl-CoA <=> 3-Oxohexanoyl-CoA. Reaction R01177 (ACAT1, ACAT2, ACAA2, HADHB, ACAA1), as in step 24 of module M00087.
6. 3-Oxohexanoyl-CoA <=> (S)-Hydroxyhexanoyl-CoA. Reaction R04748 (HADH, EHHADH, HADHA), as in step 23 of module M00087.
7. (S)-Hydroxyhexanoyl-CoA <=> trans-Hex-2-enoyl-CoA. Reaction R04749 (ECHS1, EHHADH, HADHA), as in step 22 of module M00087.
8. trans-Hex-2-enoyl-CoA <=> Hexanoyl-CoA. trans-Hex-2-enoyl-CoA + NADPH + H+ <=> Hexanoyl-CoA + NADP+ (R06985, EC 1.3.1.38). Catalysed by mitochondrial enoyl-[acyl-carrier protein] reductase / trans-2-enoyl-CoA reductase: MECR.
9. Hexanoyl-CoA + Acetyl-CoA <=> 3-Oxooctanoyl-CoA. Reaction R04747 (ACAA2, HADHB, ACAA1), as in step 20 of module M00087.
10. 3-Oxooctanoyl-CoA <=> (S)-3-Hydroxyoctanoyl-CoA. Reaction R04745 (HADH, EHHADH, HADHA), as in step 19 of module M00087.
11. (S)-3-Hydroxyoctanoyl-CoA <=> trans-Oct-2-enoyl-CoA. Reaction R04746 (ECHS1, EHHADH, HADHA), as in step 18 of module M00087.
12. trans-Oct-2-enoyl-CoA <=> Octanoyl-CoA. Octanoyl-CoA + NADP+ <=> trans-Oct-2-enoyl-CoA + NADPH + H+ (R03776, EC 1.3.1.38). Catalysed by mitochondrial enoyl-[acyl-carrier protein] reductase / trans-2-enoyl-CoA reductase: MECR.
13. Octanoyl-CoA + Acetyl-CoA <=> 3-Oxodecanoyl-CoA. Reaction R03778 (ACAA2, HADHB, ACAA1), as in step 16 of module M00087.
14. 3-Oxodecanoyl-CoA <=> (S)-Hydroxydecanoyl-CoA. Reaction R04743 (HADH, EHHADH, HADHA), as in step 15 of module M00087.
15. (S)-Hydroxydecanoyl-CoA <=> trans-Dec-2-enoyl-CoA. Reaction R04744 (ECHS1, EHHADH, HADHA), as in step 14 of module M00087.
16. trans-Dec-2-enoyl-CoA <=> Decanoyl-CoA. Decanoyl-CoA + NADP+ <=> trans-Dec-2-enoyl-CoA + NADPH + H+ (R04753, EC 1.3.1.38). Catalysed by mitochondrial enoyl-[acyl-carrier protein] reductase / trans-2-enoyl-CoA reductase: MECR.
17. Decanoyl-CoA + Acetyl-CoA <=> 3-Oxododecanoyl-CoA. Reaction R04742 (ACAA2, HADHB, ACAA1), as in step 12 of module M00087.
18. 3-Oxododecanoyl-CoA <=> (S)-3-Hydroxydodecanoyl-CoA. Reaction R04741 (HADH, EHHADH, HADHA), as in step 11 of module M00087.
19. (S)-3-Hydroxydodecanoyl-CoA <=> 2-trans-Dodecenoyl-CoA. Reaction R04170 (ECHS1, EHHADH, HADHA), as in step 10 of module M00087.
20. 2-trans-Dodecenoyl-CoA <=> Lauroyl-CoA. Lauroyl-CoA + NADP+ <=> 2-trans-Dodecenoyl-CoA + NADPH + H+ (R03856, EC 1.3.1.38). Catalysed by mitochondrial enoyl-[acyl-carrier protein] reductase / trans-2-enoyl-CoA reductase: MECR.
21. Lauroyl-CoA + Acetyl-CoA <=> 3-Oxotetradecanoyl-CoA. Reaction R03858 (ACAA2, HADHB, ACAA1), as in step 8 of module M00087.
22. 3-Oxotetradecanoyl-CoA <=> (S)-3-Hydroxytetradecanoyl-CoA. Reaction R04739 (HADH, EHHADH, HADHA), as in step 7 of module M00087.
23. (S)-3-Hydroxytetradecanoyl-CoA <=> trans-Tetradec-2-enoyl-CoA. Reaction R04740 (ECHS1, EHHADH, HADHA), as in step 6 of module M00087.
24. trans-Tetradec-2-enoyl-CoA <=> Tetradecanoyl-CoA. Tetradecanoyl-CoA + NADP+ <=> trans-Tetradec-2-enoyl-CoA + NADPH + H+ (R03989, EC 1.3.1.38). Catalysed by mitochondrial enoyl-[acyl-carrier protein] reductase / trans-2-enoyl-CoA reductase: MECR.
25. Tetradecanoyl-CoA + Acetyl-CoA <=> 3-Oxopalmitoyl-CoA. Reaction R03991 (ACAA2, HADHB, ACAA1), as in step 4 of module M00087.
26. 3-Oxopalmitoyl-CoA <=> (S)-3-Hydroxyhexadecanoyl-CoA. Reaction R04737 (HADH, EHHADH, HADHA), as in step 3 of module M00087.
27. (S)-3-Hydroxyhexadecanoyl-CoA <=> trans-Hexadec-2-enoyl-CoA. Reaction R04738 (ECHS1, EHHADH, HADHA), as in step 2 of module M00087.
28. trans-Hexadec-2-enoyl-CoA <=> Palmitoyl-CoA. Palmitoyl-CoA + NADP+ <=> trans-Hexadec-2-enoyl-CoA + NADPH + H+ (R01278, EC 1.3.1.38). Catalysed by mitochondrial enoyl-[acyl-carrier protein] reductase / trans-2-enoyl-CoA reductase: MECR.

Cholesterol biosynthesis, FPP => cholesterol (module M00101, complete in this genome)
1. trans,trans-Farnesyl diphosphate <=> Presqualene diphosphate. 2 trans,trans-Farnesyl diphosphate <=> Diphosphate + Presqualene diphosphate (R00702, EC 2.5.1.21). Catalysed by farnesyl-diphosphate farnesyltransferase: FDFT1 (116235583).
2. Presqualene diphosphate <=> Squalene. Presqualene diphosphate + NADPH + H+ <=> Diphosphate + Squalene + NADP+ (R02872, EC 2.5.1.21). Catalysed by farnesyl-diphosphate farnesyltransferase: FDFT1.
3. Squalene <=> (S)-2,3-Epoxysqualene. Squalene + Oxygen + [Reduced NADPH---hemoprotein reductase] <=> (S)-2,3-Epoxysqualene + [Oxidized NADPH---hemoprotein reductase] + H2O (R02874, EC 1.14.14.17). Catalysed by squalene monooxygenase: SQLE (116227739).
4. (S)-2,3-Epoxysqualene <=> Lanosterol (R03199, EC 5.4.99.7). Catalysed by lanosterol synthase: LSS (116236010).
5. Lanosterol <=> 4,4-Dimethyl-5alpha-cholesta-8,14,24-trien-3beta-ol. Lanosterol + 3 [Reduced NADPH---hemoprotein reductase] + 3 Oxygen <=> 4,4-Dimethyl-5alpha-cholesta-8,14,24-trien-3beta-ol + Formate + 3 [Oxidized NADPH---hemoprotein reductase] + 4 H2O (R05640, EC 1.14.14.154). Catalysed by sterol 14alpha-demethylase: CYP51A1 (116243246).
6. 4,4-Dimethyl-5alpha-cholesta-8,14,24-trien-3beta-ol <=> 14-Demethyllanosterol. 14-Demethyllanosterol + NADP+ <=> 4,4-Dimethyl-5alpha-cholesta-8,14,24-trien-3beta-ol + NADPH + H+ (R05639, EC 1.3.1.70). Catalysed by Delta14-sterol reductase (lamin-B receptor): LBR (116230962).
7. 14-Demethyllanosterol <=> 4alpha-Methylzymosterol-4-carboxylate. 14-Demethyllanosterol + 6 Ferrocytochrome b5 + 3 Oxygen + 6 H+ <=> 4alpha-Methylzymosterol-4-carboxylate + 6 Ferricytochrome b5 + 4 H2O (R07509, EC 1.14.18.9). Catalysed by methylsterol monooxygenase: MSMO1 (116243179).
8. 4alpha-Methylzymosterol-4-carboxylate <=> 3-Keto-4-methylzymosterol. 4alpha-Methylzymosterol-4-carboxylate + NADP+ <=> 3-Keto-4-methylzymosterol + NADPH + H+ + CO2 (R07494, EC 1.1.1.170). Catalysed by sterol-4alpha-carboxylate 3-dehydrogenase (decarboxylating): NSDHL (116229717).
9. 3-Keto-4-methylzymosterol <=> 4alpha-Methylzymosterol. 3-Keto-4-methylzymosterol + NADPH + H+ <=> 4alpha-Methylzymosterol + NADP+ (R07495, EC 1.1.1.270). Catalysed by 17beta-estradiol 17-dehydrogenase / 3beta-hydroxysteroid 3-dehydrogenase: HSD17B7 (116230531).
10. 4alpha-Methylzymosterol <=> 4alpha-Carboxy-5alpha-cholesta-8,24-dien-3beta-ol. 4alpha-Methylzymosterol + 6 Ferrocytochrome b5 + 3 Oxygen + 6 H+ <=> 4alpha-Carboxy-5alpha-cholesta-8,24-dien-3beta-ol + 6 Ferricytochrome b5 + 4 H2O (R12403, EC 1.14.18.9). Catalysed by methylsterol monooxygenase: MSMO1.
11. 4alpha-Carboxy-5alpha-cholesta-8,24-dien-3beta-ol <=> Zymosterone. 4alpha-Carboxy-5alpha-cholesta-8,24-dien-3beta-ol + NADP+ <=> Zymosterone + NADPH + H+ + CO2 (R12404, EC 1.1.1.170). Catalysed by sterol-4alpha-carboxylate 3-dehydrogenase (decarboxylating): NSDHL.
12. Zymosterone <=> Zymosterol. Zymosterone + NADPH + H+ <=> Zymosterol + NADP+ (R12405, EC 1.1.1.270). Catalysed by 17beta-estradiol 17-dehydrogenase / 3beta-hydroxysteroid 3-dehydrogenase: HSD17B7.
13. Zymosterol <=> 5alpha-Cholest-8-en-3beta-ol. Zymosterol + NADPH + H+ <=> 5alpha-Cholest-8-en-3beta-ol + NADP+ (R07498, EC 1.3.1.72). Catalysed by Delta24-sterol reductase: DHCR24 (116235101).
14. 5alpha-Cholest-8-en-3beta-ol <=> Lathosterol. Lathosterol <=> 5alpha-Cholest-8-en-3beta-ol (R03353, EC 5.3.3.5). Catalysed by cholestenol Delta-isomerase: EBP (116240906).
15. Lathosterol <=> 7-Dehydrocholesterol. Lathosterol + 2 Ferrocytochrome b5 + Oxygen + 2 H+ <=> 7-Dehydrocholesterol + 2 Ferricytochrome b5 + 2 H2O (R07215, EC 1.14.19.20). Catalysed by Delta7-sterol 5-desaturase: SC5D (116233108).
16. 7-Dehydrocholesterol <=> Cholesterol. Cholesterol + NAD+ <=> 7-Dehydrocholesterol + NADH + H+ (R01451, EC 1.3.1.21). Catalysed by 7-dehydrocholesterol reductase: DHCR7 (116237941). Alternatively: Cholesterol + NADP+ <=> 7-Dehydrocholesterol + NADPH + H+ (R01456, EC 1.3.1.21). Catalysed by 7-dehydrocholesterol reductase: DHCR7.

N-glycan precursor biosynthesis (module M00055, complete in this genome)
1. Dolichyl phosphate <=> N-Acetyl-D-glucosaminyldiphosphodolichol. UDP-N-acetyl-alpha-D-glucosamine + Dolichyl phosphate <=> UMP + N-Acetyl-D-glucosaminyldiphosphodolichol (R05969, EC 2.7.8.15). Catalysed by UDP-N-acetylglucosamine--dolichyl-phosphate N-acetylglucosaminephosphotransferase: DPAGT1 (116233013).
2. N-Acetyl-D-glucosaminyldiphosphodolichol <=> N,N'-Chitobiosyldiphosphodolichol. UDP-N-acetyl-D-glucosamine + N-Acetyl-D-glucosaminyldiphosphodolichol <=> UDP + N,N'-Chitobiosyldiphosphodolichol (R05970, EC 2.4.1.141). Catalysed by beta-1,4-N-acetylglucosaminyltransferase: ALG13 (116229466); beta-1,4-N-acetylglucosaminyltransferase: ALG14 (116243562).
3. N,N'-Chitobiosyldiphosphodolichol <=> (GlcNAc)2 (Man)1 (PP-Dol)1. GDP-D-mannose + N,N'-Chitobiosyldiphosphodolichol <=> GDP + G00003 (R05972, EC 2.4.1.142). Catalysed by beta-1,4-mannosyltransferase: ALG1 (116230297).
4. (GlcNAc)2 (Man)1 (PP-Dol)1 <=> (GlcNAc)2 (Man)2 (PP-Dol)1. GDP-D-mannose + G00003 <=> GDP + G00004 (R05973, EC 2.4.1.132). Catalysed by alpha-1,3/alpha-1,6-mannosyltransferase: ALG2 (116226269).
5. (GlcNAc)2 (Man)2 (PP-Dol)1 <=> (GlcNAc)2 (Man)3 (PP-Dol)1. GDP-D-mannose + G00004 <=> GDP + G00005 (R06238, EC 2.4.1.257). Catalysed by alpha-1,3/alpha-1,6-mannosyltransferase: ALG2.
6. (GlcNAc)2 (Man)3 (PP-Dol)1 <=> (GlcNAc)2 (Man)4 (PP-Dol)1. G00005 + GDP-D-mannose <=> G10526 + GDP (R06127, EC 2.4.1.131). Catalysed by alpha-1,2-mannosyltransferase: ALG11 (116244146).
7. (GlcNAc)2 (Man)4 (PP-Dol)1 <=> (GlcNAc)2 (Man)5 (PP-Dol)1. G10526 + GDP-D-mannose <=> G00006 + GDP (R06128, EC 2.4.1.131). Catalysed by alpha-1,2-mannosyltransferase: ALG11.
8. (GlcNAc)2 (Man)5 (PP-Dol)1 <=> (GlcNAc)2 (Man)6 (PP-Dol)1. Dolichyl phosphate D-mannose + G00006 <=> Dolichyl phosphate + G10595 (R06258, EC 2.4.1.258). Catalysed by alpha-1,3-mannosyltransferase: ALG3 (116235396).
